One subsystem of 29354.0 (lanl/friendlyNets), a genome-scale metabolic model of Lacrimispora celerecrescens: 21 reactions and 19 genes.
The model file names no subsystems; reactions are grouped by the subsystem or pathway that their identifiers have in BiGG, VMH, KEGG or MetaCyc, so a group may be only a fragment of its pathway.

- Shikimate + ATP → 3-phosphoshikimate + ADP + H+ in the cytosol. ATP:shikimate 3-phosphotransferase (EC 2.7.1.71), encoded by MBE7718394.1 or MBE7720569.1.
- Phosphoenolpyruvate + 3-phosphoshikimate ⇌ Phosphate + 5-O--1-Carboxyvinyl-3-phosphoshikimate in the cytosol. Phosphoenolpyruvate:3-phosphoshikimate 5-O-(1-carboxyvinyl)-transferase (EC 2.5.1.19), encoded by MBE7721390.1.
- 5-O--1-Carboxyvinyl-3-phosphoshikimate → Phosphate + Chorismate in the cytosol. 5-O-(1-Carboxyvinyl)-3-phosphoshikimate phosphate-lyase (chorismate-forming) (EC 4.2.3.5), encoded by MBE7718300.1.
- Chorismate + L-Glutamine → Anthranilate + Pyruvate + L-Glutamate + H+ in the cytosol. Chorismate pyruvate-lyase (amino-accepting) (EC 4.1.3.27), encoded by MBE7722298.1 and MBE7722299.1.
- Anthranilate + PRPP → PPi + H+ + N-5-phosphoribosyl-anthranilate in the cytosol. N-(5-Phospho-D-ribosyl)anthranilate:pyrophosphate phosphoribosyl-transferase (EC 2.4.2.18), encoded by MBE7722300.1.
- N-5-phosphoribosyl-anthranilate ⇌ 1-(2-carboxyphenylamino)-1-deoxyribulose 5-phosphate in the cytosol. N-(5-Phospho-beta-D-ribosyl)anthranilate ketol-isomerase (EC 5.3.1.24), encoded by MBE7722302.1.
- H+ + 1-(2-carboxyphenylamino)-1-deoxyribulose 5-phosphate → H2O + CO2 + Indoleglycerol phosphate in the cytosol. 1-(2-Carboxyphenylamino)-1-deoxy-D-ribulose-5-phosphate carboxy-lyase(cyclizing) (EC 4.1.1.48), encoded by MBE7722301.1.
- Indoleglycerol phosphate ⇌ Glyceraldehyde3-phosphate + indol in the cytosol. (1S,2R)-1-C-(indol-3-yl)glycerol 3-phosphate D-glyceraldehyde-3-phosphate-lyase (EC 4.1.2.8, 4.2.1.20), encoded by MBE7722303.1 and (MBE7722304.1 or MBE7717919.1).
- L-Serine + indol → L-Tryptophan + H2O in the cytosol. L-serine hydro-lyase (adding indole; L-tryptophan-forming) (EC 4.2.1.122, 4.2.1.20), encoded by MBE7722303.1 and (MBE7722304.1 or MBE7717919.1).
- Chorismate → Prephenate in the cytosol. Chorismate pyruvatemutase (EC 5.4.99.5), encoded by MBE7719281.1 or MBE7720569.1 or MBE7719281.1.
- Prephenate + NAD → p-hydroxyphenylpyruvate + NADH + CO2 in the cytosol. Prephenate:NAD+ oxidoreductase(decarboxylating) (EC 1.3.1.12), encoded by MBE7721391.1 or MBE7721390.1.
- NADP + Prephenate → NADPH + CO2 + p-hydroxyphenylpyruvate in the cytosol. Prephenate:NADP+ oxidoreductase(decarboxylating) (EC 1.3.1.13), encoded by MBE7721391.1.
- H+ + Prephenate → Phenylpyruvate + H2O + CO2 in the cytosol. prephenate hydro-lyase (decarboxylating; phenylpyruvate-forming) (EC 4.2.1.51, 4.2.1.91), encoded by MBE7719281.1 or MBE7720569.1 or MBE7719281.1.
- NH3 + Chorismate → H2O + Pyruvate + H+ + Anthranilate in the cytosol. chorismate pyruvate-lyase (amino-accepting; anthranilate-forming) (EC 4.1.3.27), encoded by MBE7722298.1 and MBE7722299.1.
- NADP + Shikimate ⇌ 3-Dehydroshikimate + NADPH + H+ in the cytosol. Shikimate:NADP+ 3-oxidoreductase (EC 1.1.1.25, 1.1.1.282), encoded by MBE7721454.1.
- NAD + Shikimate ⇌ NADH + H+ + 3-Dehydroshikimate in the cytosol. shikimate:NAD+ 3-oxidoreductase (EC 1.1.1.-, 1.1.1.282), encoded by MBE7721454.1.
- Quinate + NAD ⇌ NADH + H+ + 5-Dehydroquinate in the cytosol. L-quinate:NAD+ 3-oxidoreductase (EC 1.1.1.24, 1.1.1.282), encoded by MBE7721454.1.
- 5-Dehydroquinate → H2O + 3-Dehydroshikimate in the cytosol. 3-Dehydroquinate hydro-lyase (EC 4.2.1.10), encoded by MBE7720885.1.
- NADP + Quinate ⇌ NADPH + H+ + 5-Dehydroquinate in the cytosol. L-quinate:NADP+ 3-oxidoreductase (EC 1.1.1.282), encoded by MBE7721454.1.
- H2O + Phosphoenolpyruvate + D-Erythrose4-phosphate → Phosphate + DAHP in the cytosol. Phosphoenolpyruvate:D-erythrose-4-phosphate C-(1-carboxyvinyl)transferase (phosphate hydrolysing, 2-carboxy-2-oxoethyl-forming) (EC 2.5.1.54, 4.1.2.15), encoded by MBE7720176.1 and MBE7721392.1.
- DAHP → 5-Dehydroquinate + Phosphate in the cytosol. 2-Dehydro-3-deoxy-D-arabino-heptonate 7-phosphate phosphate-lyase (cyclyzing) (EC 4.2.3.4), encoded by MBE7721759.1.

Genes: MBE7722303.1, MBE7722304.1, MBE7717919.1, MBE7718394.1, MBE7720569.1, MBE7721391.1, MBE7721390.1, MBE7721759.1, MBE7722298.1, MBE7722299.1, MBE7719281.1, MBE7721454.1, MBE7718300.1, MBE7722302.1, MBE7722300.1, MBE7720885.1, MBE7720176.1, MBE7721392.1, MBE7722301.1

Subsystem: Phenylalanine, tyrosine and tryptophan biosynthesis